91892.16 (emmamglass/PATHGENN): Galactose metabolism
Organism: Legionella pneumophila subsp. fraseri
4 reactions and 6 genes.
The model file names no subsystems; reactions are grouped by the subsystem or pathway that their identifiers have in BiGG, VMH, KEGG or MetaCyc, so a group may be only a fragment of its pathway.
Gene identifiers with a prefix, such as lan:Lacal_0669, appear to be sequence matches in KEGG and can belong to other species.

reaction | equation | compartment | EC | gene rule | PMID
Sucrose Alpha-Glucohydrolase | Sucrose + H2O <=> ALPHA-D-GLUCOSE + D-Fructose | cytosol | 3.2.1.10, 3.2.1.20, 3.2.1.26 | lan:Lacal_0669 | -
Lactose galactohydrolase | beta-Lactose + H2O <=> beta D-Galactose + ALPHA-D-GLUCOSE | cytosol | 3.2.1.108 | kpnk:BN49_2708 | -
4-epimerase | UDP-glucose <=> UDP-galactose | cytosol | 5.1.3.2 | lpl:lp_1200 or bmx:BMS_1207 or vta:A2985 | -
ATP:D-tagatose-6-phosphate 1-phosphotransferase | D-Tagatose 6-phosphate + ATP <=> D-Tagatose 1,6-biphosphate + ADP + H+ | cytosol | 2.7.1.11, 2.7.1.144, 2.7.1.56 | lpf:lpl1877 | -